One subsystem of AGORA2 Pantoea agglomerans 299R, a genome-scale metabolic model of Pantoea agglomerans 299R, version 2.01: 29 reactions and 34 genes.
Reactions are grouped by the subsystem they have in other AGORA2 strains.

- Flavin adenine dinucleotide oxidized + D-gluconate -> 2-Dehydro-D-gluconate + Flavin adenine dinucleotide reduced in the cytoplasm. gluconate 2-dehydrogenase (acceptor) (EC 1.1.99.3), encoded by F385_RS21105 or F385_RS08405 or F385_RS08410 or F385_RS21110 or F385_RS21100 or F385_RS08400.
- ATP + 2-deoxy-D-ribose -> 2-deoxy-D-ribose 5-phosphate(2-) + ADP + proton in the cytoplasm. Deoxyribokinase (EC 2.7.1.15), encoded by F385_RS19355 or F385_RS03635 or F385_RS15715 or F385_RS06075 or F385_RS08445.
- 2-deoxy-D-ribose 5-phosphate(2-) <-> Acetaldehyde + Glyceraldehyde 3-phosphate in the cytoplasm. 2-Deoxy-D-ribose-5-phosphate acetaldehyde-lyase (EC 4.1.2.4), encoded by F385_RS01420.
- Glyceraldehyde 3-phosphate + Sedoheptulose 7-phosphate <-> D-Erythrose 4-phosphate + D-Fructose 6-phosphate in the cytoplasm. Transaldolase (EC 2.2.1.2), encoded by F385_RS19240 or F385_RS02030.
- Sedoheptulose 1,7-bisphosphate <-> Dihydroxyacetone phosphate + D-Erythrose 4-phosphate in the cytoplasm. Sedoheptulose 1,7-bisphosphate D-glyceraldehyde-3-phosphate-lyase (EC 4.1.2.13), encoded by F385_RS08245 or F385_RS13700.
- D-Erythrose 4-phosphate + D-xylulose 5-phosphate(2-) <-> D-Fructose 6-phosphate + Glyceraldehyde 3-phosphate in the cytoplasm. Transketolase (EC 2.2.1.1), encoded by F385_RS15100 or F385_RS02025 or F385_RS09575 or F385_RS09580.
- alpha-D-Ribose 5-phosphate + D-xylulose 5-phosphate(2-) <-> Glyceraldehyde 3-phosphate + Sedoheptulose 7-phosphate in the cytoplasm. Transketolase (EC 2.2.1.1), encoded by F385_RS02025 or F385_RS15100 or F385_RS09575 or F385_RS09580.
- ATP + Sedoheptulose 7-phosphate -> ADP + proton + Sedoheptulose 1,7-bisphosphate in the cytoplasm. ATPSedoheptulose 7-phosphate 1-phosphotransferase (EC 2.7.1.11), encoded by F385_RS15510 or F385_RS09185.
- 2-Deoxy-D-ribose 1-phosphate <-> 2-deoxy-D-ribose 5-phosphate(2-) in the cytoplasm. 2-Deoxy-D-Ribose 1-Phosphate 1, 5-Phosphomutase Ec:5.4.2.7, encoded by F385_RS01430.
- beta-D-glucose 6-phosphate + Nicotinamide adenine dinucleotide phosphate <-> 6-phospho-D-glucono-1,5-lactone + proton + Nicotinamide adenine dinucleotide phosphate - reduced in the cytoplasm. beta-D-Glucose-6-phosphateNADP+ 1-oxoreductase (EC 1.1.1.49), encoded by F385_RS03100.
- 6-phospho-D-glucono-1,5-lactone + Water -> 6-Phospho-D-gluconate + proton in the cytoplasm. 6-Phosphogluconolactonase (EC 3.1.1.31), encoded by F385_RS11040.
- 6-Phospho-D-gluconate -> 2-Dehydro-3-deoxy-D-gluconate 6-phosphate + Water in the cytoplasm. 6-phosphogluconate dehydratase (EC 4.2.1.12), no gene assigned.
- 2-Dehydro-3-deoxy-D-gluconate 6-phosphate -> Glyceraldehyde 3-phosphate + Pyruvate in the cytoplasm. 2-dehydro-3-deoxy-phosphogluconate aldolase (EC 4.1.2.14), no gene assigned.
- 6-Phospho-D-gluconate + Nicotinamide adenine dinucleotide phosphate -> Carbon dioxide + Nicotinamide adenine dinucleotide phosphate - reduced + D-ribulose 5-phosphate(2-) in the cytoplasm. Phosphogluconate Dehydrogenase (EC 1.1.1.351, 1.1.1.44), encoded by F385_RS06765.
- D-ribulose 5-phosphate(2-) <-> D-xylulose 5-phosphate(2-) in the cytoplasm. Ribulose 5-Phosphate 3-Epimerase (EC 5.1.3.1), encoded by F385_RS14015.
- hydrogenphosphate + D-xylulose 5-phosphate(2-) -> Acetyl phosphate + Glyceraldehyde 3-phosphate + Water in the cytoplasm. D-Xylulose 5-phosphate D-glyceraldehyde-3-phosphate-lyase (EC 4.1.2.22), encoded by F385_RS11430.
- alpha-D-Ribose 5-phosphate <-> D-ribulose 5-phosphate(2-) in the cytoplasm. Ribose-5-Phosphate Isomerase (EC 5.3.1.6), encoded by F385_RS13725.
- 6-Phospho-D-gluconate + Nicotinamide adenine dinucleotide -> Carbon dioxide + Nicotinamide adenine dinucleotide - reduced + D-ribulose 5-phosphate(2-) in the cytoplasm. phosphogluconate dehydrogenase, NAD-dependent, encoded by F385_RS06765.
- D-Glucose 6-phosphate + Nicotinamide adenine dinucleotide phosphate -> 6-phospho-D-glucono-1,5-lactone + proton + Nicotinamide adenine dinucleotide phosphate - reduced in the cytoplasm. glucose 6-phosphate dehydrogenase, encoded by F385_RS03100.
- D-glucose [periplasm] + Water [periplasm] + Ubiquinone-8 [cytoplasm] -> D-gluconate [periplasm] + proton [periplasm] + Ubiquinol-8 [cytoplasm]. Glucose dehydrogenase (ubiquinone-8 as acceptor), periplasmatic, no gene assigned.
- ATP + D-gluconate -> 6-Phospho-D-gluconate + ADP + proton in the cytoplasm. gluconokinase (EC 2.7.1.12), encoded by F385_RS14275.
- beta D-glucose + Nicotinamide adenine dinucleotide <-> Gluconolactone + proton + Nicotinamide adenine dinucleotide - reduced in the cytoplasm. beta-D-Glucose:NAD+ 1-oxoreductase (EC 1.1.1.47), encoded by F385_RS10425.
- beta D-glucose + Nicotinamide adenine dinucleotide phosphate <-> Gluconolactone + proton + Nicotinamide adenine dinucleotide phosphate - reduced in the cytoplasm. beta-D-Glucose:NADP+ 1-oxoreductase (EC 1.1.1.47), encoded by F385_RS10425.
- alpha-D-Ribose 1-phosphate <-> alpha-D-Ribose 5-phosphate in the cytoplasm. Phosphopentomutase (EC 5.4.2.-, 5.4.2.2, 5.4.2.7), encoded by F385_RS01430.
- ATP + alpha-D-Ribose 5-phosphate <-> AMP + proton + 5-Phospho-alpha-D-ribose 1-diphosphate in the cytoplasm. Phosphoribosylpyrophosphate Synthetase (EC 2.7.6.1), encoded by F385_RS08020.
- ATP + D-ribose -> ADP + proton + alpha-D-Ribose 5-phosphate in the cytoplasm. Ribokinase (EC 2.7.1.15), encoded by F385_RS08445 or F385_RS15715 or F385_RS06075 or F385_RS19355 or F385_RS03635.
- ATP + D-ribulose -> ADP + proton + D-ribulose 5-phosphate(2-) in the cytoplasm. D-Ribulokinase (EC 2.7.1.47), encoded by F385_RS15305.
- ATP + L-Ribulose -> ADP + proton + L-Ribulose 5-phosphate in the cytoplasm. L-ribulokinase (L-ribulose) (EC 2.7.1.16), encoded by F385_RS15305.
- ATP + D-xylulose -> ADP + proton + D-xylulose 5-phosphate(2-) in the cytoplasm. Xylulokinase (EC 2.7.1.17), encoded by F385_RS03805.

Subsystem: Pentose phosphate pathway